One subsystem of Path2Models BMID000000140347, a genome-scale metabolic model of Aggregatibacter actinomycetemcomitans ANH9381: 13 reactions and 18 genes.
The model assigns no subsystems; reactions are grouped by the KEGG pathway of their KEGG reaction, so a group may be only a fragment of its pathway. Arrows are two-way because the pipeline did not curate directions.

1. UDP-N-acetylmuramoyl-L-alanyl-D-glutamyl-meso-2,6-diaminoheptanedioate:D-alanyl-D-alanine ligase(ADP-forming), EC 6.3.2.10, 6.3.2.15
   H(+) + UDP-N-acetylmuramoyl-L-alanyl-D-glutamyl-6-carboxy-L-lysyl-D-alanyl-D-alanine + ADP + phosphate <-> UDP-N-acetylmuramoyl-L-alanyl-D-gamma-glutamyl-meso-2,6-diaminoheptanedioate(4-) + ATP + D-alanyl-D-alanine  (intracellular)
   Genes: ANH9381_1108 or MetaCyc_GHNV_1072_MONOMER
   KEGG R04617

2. D-alanine:D-alanine ligase (ADP-forming), EC 6.3.2.4
   H(+) + D-alanyl-D-alanine + ADP + phosphate <-> 2 D-alanine zwitterion + ATP  (intracellular)
   Genes: ANH9381_1114 or MetaCyc_GHNV_1078_MONOMER
   KEGG R01150

3. UDP-N-acetylmuramoyl-L-alanyl-D-glutamyl-L-lysine:alanyl-D-alanine ligase (ADP-forming), EC 6.3.2.10
   H(+) + ADP + UDP-N-acetyl-alpha-D-muramoyl-L-alanyl-gamma-D-glutamyl-L-lysyl-D-alanyl-D-alanine + phosphate <-> ATP + D-alanyl-D-alanine + UDP-N-acetylmuramoyl-L-alanyl-D-gamma-glutamyl-L-lysine(3-)  (intracellular)
   Genes: ANH9381_1108
   KEGG R04573

4. UDP-N-acetylmuramoyl-L-alanyl-D-glutamate:(L)-meso-2,6-diaminoheptanedioate gamma-ligase (ADP-forming), EC 6.3.2.13
   H(+) + UDP-N-acetylmuramoyl-L-alanyl-D-gamma-glutamyl-meso-2,6-diaminoheptanedioate(4-) + ADP + phosphate <-> ATP + meso-2,6-diaminopimelic acid dizwitterion + UDP-N-acetylmuramoyl-L-alanyl-D-glutamate(4-)  (intracellular)
   Genes: ANH9381_1107 or MetaCyc_GHNV_1071_MONOMER
   KEGG R02788

5. UDP-N-acetylmuramoyl-L-alanine:D-glutamate ligase(ADP-forming), EC 6.3.2.9
   H(+) + ADP + phosphate + UDP-N-acetylmuramoyl-L-alanyl-D-glutamate(4-) <-> UDP-N-acetylmuramoyl-L-alaninate(3-) + ATP + D-glutamate  (intracellular)
   Genes: ANH9381_1110 or MetaCyc_GHNV_1074_MONOMER
   KEGG R02783

6. UDP-N-acetylmuramate:L-alanine ligase (ADP-forming), EC 6.3.2.8
   H(+) + UDP-N-acetylmuramoyl-L-alaninate(3-) + ADP + phosphate <-> ATP + L-alanine zwitterion + UDP-N-acetyl-alpha-D-muramate  (intracellular)
   Genes: ANH9381_1113 or MetaCyc_GHNV_1077_MONOMER
   KEGG R03193

7. UDP-N-acetylmuramate:NADP+ oxidoreductase, EC 1.1.1.158
   H(+) + NADH(2-) + UDP-N-acetyl-3-O-(1-carboxylatovinyl)-alpha-D-glucosamine <-> UDP-N-acetyl-alpha-D-muramate + NAD(+)  (intracellular)
   Genes: ANH9381_0543
   KEGG R03191

8. UDP-N-acetylmuramate:NADP+ oxidoreductase, EC 1.1.1.158
   H(+) + UDP-N-acetyl-3-O-(1-carboxylatovinyl)-alpha-D-glucosamine + NADPH <-> NADP(+) + UDP-N-acetyl-alpha-D-muramate  (intracellular)
   Genes: ANH9381_0543 or MetaCyc_GHNV_518_MONOMER
   KEGG R03192

9. UDP-N-acetyl-D-glucosamine:N-acetyl-alpha-D-muramyl(oyl-L-Ala-gamma-D-Glu-L-Lys-D-Ala-D-Ala)-diphosphoundecaprenol 4-beta-N-acetylglucosaminlytransferase, EC 2.4.1.227
   H(+) + undecaprenyldiphosphonato-N-acetyl-(N-acetylglucosaminyl)muramoyl-L-alanyl-gamma-D-glutamyl-L-lysyl-D-alanyl-D-alanine + UDP <-> undecaprenyldiphosphonato-N-acetylmuramoyl-L-alanyl-D-gamma-glutamyl-L-lysyl-D-alanyl-D-alanine + UDP-N-acetyl-alpha-D-glucosamine(2-)  (intracellular)
   Genes: ANH9381_1112 or MetaCyc_GHNV_1076_MONOMER
   KEGG R05662, R06173

10. UDPMurAc(oyl-L-Ala-D-gamma-Glu-L-Lys-D-Ala-D-Ala):undecaprenyl-phosphate phospho-N-acetylmuramoyl-pentapeptide-transferase, EC 2.7.8.13
   undecaprenyldiphosphonato-N-acetylmuramoyl-L-alanyl-D-gamma-glutamyl-L-lysyl-D-alanyl-D-alanine + UMP(2-) <-> UDP-N-acetyl-alpha-D-muramoyl-L-alanyl-gamma-D-glutamyl-L-lysyl-D-alanyl-D-alanine + ditrans,octacis-undecaprenyl phosphate  (intracellular)
   Genes: ANH9381_1109
   KEGG R05629

11. UDP-N-acetylmuramoyl-L-alanyl-gamma-D-glutamyl-meso-2,6-diaminopimeloyl-D-alanyl-D-alanine:undecaprenyl-phosphate phospho-N-acetylmuramoyl-pentapeptide-transferase, EC 2.7.8.13
   UDP-N-acetylmuramoyl-L-alanyl-D-glutamyl-6-carboxy-L-lysyl-D-alanyl-D-alanine + ditrans,octacis-undecaprenyl phosphate <-> N-acetylmuramoyl-L-alanyl-D-glutamyl-meso-2,6-diaminopimelyl-D-alanyl-D-alanine-diphosphoundecaprenol + UMP(2-)  (intracellular)
   Genes: ANH9381_1109 or MetaCyc_GHNV_1073_MONOMER
   KEGG R05630

12. UDP-N-acetyl-D-glucosamine:undecaprenyl-diphospho-N-acetylmuramoyl-L-alanyl-gamma-D-glutamyl-meso-2,6-diaminopimeloyl-D-alanyl-D-alanine 4-beta-N-acetylglucosaminlytransferase, EC 2.4.1.227
   H(+) + N-acetylmuramoyl-L-alanyl-D-glutamyl-meso-2,6-diaminopimelyl-D-alanyl-D-alanine-diphosphoundecaprenyl-N-acetylglucosamine + UDP <-> N-acetylmuramoyl-L-alanyl-D-glutamyl-meso-2,6-diaminopimelyl-D-alanyl-D-alanine-diphosphoundecaprenol + UDP-N-acetyl-alpha-D-glucosamine(2-)  (intracellular)
   Genes: ANH9381_1112 or MetaCyc_GHNV_1076_MONOMER
   KEGG R05032, R06174

13. Phosphoenolpyruvate:UDP-N-acetyl-D-glucosamine 1-carboxyvinyl-transferase, EC 2.5.1.7
   UDP-N-acetyl-alpha-D-glucosamine(2-) + phosphoenolpyruvate <-> UDP-N-acetyl-3-O-(1-carboxylatovinyl)-alpha-D-glucosamine + phosphate  (intracellular)
   Genes: ANH9381_1831 or MetaCyc_GHNV_1757_MONOMER
   KEGG R00660

Subsystem: Peptidoglycan biosynthesis